Transport, Outer Membrane in an organism or community that the file does not name
Subsystem of SRR9205534.asm1 (Gibbons-Lab/2021_microbiome_course_data), a genome-scale metabolic model of an organism or community that the file does not name. It holds 22 reactions and 7 genes.
The model file names no subsystems; reactions are grouped by the subsystem or pathway that their identifiers have in BiGG, VMH, KEGG or MetaCyc, so a group may be only a fragment of its pathway.

1. 1,4-alpha-D-glucan transport via diffusion (extracellular to periplasm) irreversible, EC 2.4.1.161
   1,4-alpha-D-glucan [extracellular space] => 1,4-alpha-D-glucan [periplasm]
   MetaNetX MNXR94694

2. Ampicilin transport  extracellular
   Ampicillin [extracellular space] <=> Ampicillin [periplasm]

3. L Carnosine transport via diffusion  extracellular to periplasm
   L-Carnosine [extracellular space] <=> L-Carnosine [periplasm]

4. Chloramphenicol transport via TolC system
   Chloramphenicol [periplasm] + H+ [periplasm] => Chloramphenicol [extracellular space] + H+ [cytosol]
   Genes: k141_44_493 or (k141_41_47 and k141_44_71) or (k141_41_45 and k141_44_71 and k141_45_119)
   MetaNetX MNXR96809

5. Deoxyadenosine transport via diffusion (extracellular to periplasm)
   Deoxyadenosine [extracellular space] <=> Deoxyadenosine [periplasm]
   MetaNetX MNXR97081

6. Deoxycytidine transport via diffusion (extracellular to periplasm)
   Deoxycytidine [extracellular space] <=> Deoxycytidine [periplasm]
   MetaNetX MNXR97208

7. Doxorubicin transport via TolC system
   Doxorubicin [periplasm] + H+ [periplasm] => Doxorubicin [extracellular space] + H+ [cytosol]
   Genes: k141_41_47 and k141_44_71
   MetaNetX MNXR97761

8. Deoxyuridine transport via diffusion (extracellular to periplasm)
   Deoxyuridine [extracellular space] <=> Deoxyuridine [periplasm]
   MetaNetX MNXR97819

9. Ferric-dicitrate transport via ton system (extracellular)
   Fe(III)dicitrate [extracellular space] + H+ [periplasm] => Fe(III)dicitrate [periplasm] + H+ [cytosol]
   Genes: k141_38_132
   MetaNetX MNXR99509

10. Fe-enterobactin transport via ton system (extracellular)
   Fe-enterobactin [extracellular space] + H+ [periplasm] => Fe-enterobactin [periplasm] + H+ [cytosol]
   Genes: k141_38_132
   MetaNetX MNXR99549

11. Fusidic acid transport via TolC system
   Fusidic acid [periplasm] + H+ [periplasm] => Fusidic acid [extracellular space] + H+ [cytosol]
   Genes: k141_41_47 and k141_44_71
   MetaNetX MNXR99718

12. Inosine transport via diffusion (extracellular to periplasm)
   Inosine [extracellular space] <=> Inosine [periplasm]
   MetaNetX MNXR100849

13. M xylene  outer membrane porin transport
   M-Xylene [extracellular space] <=> M-Xylene [periplasm]
   MetaNetX MNXR101794

14. Pentasulfonate transport via diffusion  extracellular to periplasm
   Pentanesulfonate [extracellular space] <=> Pentanesulfonate [periplasm]
   MetaNetX MNXR102485

15. Heme ton dependend transport system  extracellular to periplasm
   H+ [periplasm] + Protoheme [extracellular space] => H+ [cytosol] + Protoheme [periplasm]
   Genes: k141_44_399

16. P xylene  outer membrane porin transport
   P-methyltoluene [extracellular space] <=> P-methyltoluene [periplasm]
   MetaNetX MNXR103388

17. Salmochelin S4 Fe III transport via ton system extracellular
   H+ [periplasm] + Salmochelin-S4-Fe-III [extracellular space] => H+ [cytosol] + Salmochelin-S4-Fe-III [periplasm]
   Genes: k141_44_399
   MetaNetX MNXR104258

18. Trinitrotoluene transport via diffusion  extracellular to periplasm  irreversible
   2 4 6 Trinitrotoluene [extracellular space] => 2 4 6 Trinitrotoluene [periplasm]

19. Toluene  outer membrane porin transport
   Toluene [extracellular space] <=> Toluene [periplasm]
   MetaNetX MNXR104917

20. Tetracycline transport via TolC system
   H+ [periplasm] + Tetracycline [periplasm] => H+ [cytosol] + Tetracycline [extracellular space]
   Genes: k141_44_493 or (k141_41_47 and k141_44_71) or (k141_41_45 and k141_44_71 and k141_45_119)
   MetaNetX MNXR104977

21. Novobiocin transport via diffusion (extracellular to periplasm)
   Novobiocin [extracellular space] <=> Novobiocin [periplasm]
   Genes: none (spontaneous)
   Rhea 35175, 35176; MetaNetX MNXR102008

22. Novobiocin transport via TolC system
   H+ [periplasm] + Novobiocin [periplasm] => H+ [cytosol] + Novobiocin [extracellular space]
   Genes: k141_41_47 and k141_44_71
   MetaNetX MNXR102009

Genes: k141_44_493, k141_41_47, k141_44_71, k141_41_45, k141_45_119, k141_38_132, k141_44_399